One subsystem of AGORA2 Escherichia coli P0299917 10, a genome-scale metabolic model of Escherichia coli P0299917 10, version 2.01: 1145 reactions (part 1 of 5).

1. 1,5-Diaminopentane diffusion extracellular to periplasm
   1,5-Diaminopentane [extracellular space] <=> 1,5-Diaminopentane [periplasm]

2. Lysine/Cadaverine antiporter, periplasmatic
   1,5-Diaminopentane [cytosol] + H+ [periplasm] + L-lysine [periplasm] <=> 1,5-Diaminopentane [periplasm] + H+ [cytosol] + L-lysine [cytosol]

3. L-lysine reversible transport via proton symport, periplasmatic
   H+ [periplasm] + L-lysine [periplasm] <=> H+ [cytosol] + L-lysine [cytosol]

4. L-lysine transport out via proton antiport (cytoplasm to extracellular), periplasmatic
   H+ [periplasm] + L-lysine [cytosol] => H+ [cytosol] + L-lysine [periplasm]

5. L-lysine diffusion extracellular to periplasm
   L-lysine [extracellular space] <=> L-lysine [periplasm]

6. 1,5-Diaminopentane (cadaverine) export, periplasmatic
   1,5-Diaminopentane [cytosol] => 1,5-Diaminopentane [periplasm]

7. 1-hydroxy S-ibuprofen-glucuronide diffusion extracellular to periplasm
   1-hydroxy S-ibuprofen-glucuronide [extracellular space] <=> 1-hydroxy S-ibuprofen-glucuronide [periplasm]

8. Glucuronate transport in via proton symport (in),1-hydroxy S-ibuprofen-glucuronide, periplasmatic
   1-hydroxy S-ibuprofen-glucuronide [periplasm] + H+ [periplasm] => 1-hydroxy S-ibuprofen-glucuronide [cytosol] + H+ [cytosol]

9. beta-glucuronidase reaction product export,1-hydroxy S-ibuprofen, periplasmatic
   1-hydroxy S-ibuprofen [cytosol] => 1-hydroxy S-ibuprofen [periplasm]

10. 1-hydroxy S-ibuprofen diffusion extracellular to periplasm
   1-hydroxy S-ibuprofen [extracellular space] <=> 1-hydroxy S-ibuprofen [periplasm]

11. 1-OH-midazolam-glucuronide diffusion extracellular to periplasm
   1-OH-midazolam-glucuronide [extracellular space] <=> 1-OH-midazolam-glucuronide [periplasm]

12. Glucuronate transport in via proton symport 1-OH-midazolam-glucuronide, periplasmatic
   1-OH-midazolam-glucuronide [periplasm] + H+ [periplasm] => 1-OH-midazolam-glucuronide [cytosol] + H+ [cytosol]

13. beta-glucuronidase reaction product export 1-OH-midazolam, periplasmatic
   1-OH-midazolam [cytosol] => 1-OH-midazolam [periplasm]

14. 1-OH-midazolam diffusion extracellular to periplasm
   1-OH-midazolam [extracellular space] <=> 1-OH-midazolam [periplasm]

15. 2-Dehydro-3-deoxy-D-gluconate diffusion extracellular to periplasm
   2-Dehydro-3-deoxy-D-gluconate [extracellular space] <=> 2-Dehydro-3-deoxy-D-gluconate [periplasm]

16. 2-dehydro-3-deoxy-D-gluconate transport via proton symport, reversible, periplasmatic
   2-Dehydro-3-deoxy-D-gluconate [periplasm] + H+ [periplasm] <=> 2-Dehydro-3-deoxy-D-gluconate [cytosol] + H+ [cytosol]

17. 2-Demethylmenaquinone 8 diffusion extracellular to periplasm
   2-Demethylmenaquinone 8 [extracellular space] <=> 2-Demethylmenaquinone 8 [periplasm]

18. 2-Demethylmenaquinone 8 uptake via ABC transporter, periplasmatic
   2-Demethylmenaquinone 8 [periplasm] + ATP [cytosol] + H2O [cytosol] => 2-Demethylmenaquinone 8 [cytosol] + ADP [cytosol] + H+ [cytosol] + phosphate [cytosol]

19. 2-hydroxy-atorvastatin-acyl-glucuronide diffusion extracellular to periplasm
   2-hydroxy-atorvastatin-acyl-glucuronide [extracellular space] <=> 2-hydroxy-atorvastatin-acyl-glucuronide [periplasm]

20. Glucuronate transport in via proton symport 2-hydroxy-atorvastatin-acyl-glucuronide, periplasmatic
   2-hydroxy-atorvastatin-acyl-glucuronide [periplasm] + H+ [periplasm] => 2-hydroxy-atorvastatin-acyl-glucuronide [cytosol] + H+ [cytosol]

21. beta-glucuronidase reaction product export 2-hydroxy-atorvastatin-acid / ortho-hydroxy-atorvastatin acid, periplasmatic
   2-hydroxy-atorvastatin-acid / ortho-hydroxy-atorvastatin acid [cytosol] => 2-hydroxy-atorvastatin-acid / ortho-hydroxy-atorvastatin acid [periplasm]

22. 2-hydroxy-atorvastatin-acid / ortho-hydroxy-atorvastatin acid diffusion extracellular to periplasm
   2-hydroxy-atorvastatin-acid / ortho-hydroxy-atorvastatin acid [extracellular space] <=> 2-hydroxy-atorvastatin-acid / ortho-hydroxy-atorvastatin acid [periplasm]

23. 2-hydroxy-atorvastatin-lactone-glucuronide diffusion extracellular to periplasm
   2-hydroxy-atorvastatin-lactone-glucuronide [extracellular space] <=> 2-hydroxy-atorvastatin-lactone-glucuronide [periplasm]

24. Glucuronate transport in via proton symport 2-hydroxy-atorvastatin-lactone-glucuronide, periplasmatic
   2-hydroxy-atorvastatin-lactone-glucuronide [periplasm] + H+ [periplasm] => 2-hydroxy-atorvastatin-lactone-glucuronide [cytosol] + H+ [cytosol]

25. beta-glucuronidase reaction product export 2-hydroxy-atorvastatin-lactone / ortho-hydroxy-atorvastatin lactone, periplasmatic
   2-hydroxy-atorvastatin-lactone / ortho-hydroxy-atorvastatin lactone [cytosol] => 2-hydroxy-atorvastatin-lactone / ortho-hydroxy-atorvastatin lactone [periplasm]

26. 2-hydroxy-atorvastatin-lactone / ortho-hydroxy-atorvastatin lactone diffusion extracellular to periplasm
   2-hydroxy-atorvastatin-lactone / ortho-hydroxy-atorvastatin lactone [extracellular space] <=> 2-hydroxy-atorvastatin-lactone / ortho-hydroxy-atorvastatin lactone [periplasm]

27. 2-hydroxy S-ibuprofen-glucuronide diffusion extracellular to periplasm
   2-hydroxy S-ibuprofen-glucuronide [extracellular space] <=> 2-hydroxy S-ibuprofen-glucuronide [periplasm]

28. Glucuronate transport in via proton symport (in),2-hydroxy S-ibuprofen-glucuronide, periplasmatic
   2-hydroxy S-ibuprofen-glucuronide [periplasm] + H+ [periplasm] => 2-hydroxy S-ibuprofen-glucuronide [cytosol] + H+ [cytosol]

29. beta-glucuronidase reaction product export,2-hydroxy-S-ibuprofen, periplasmatic
   2-hydroxy-S-ibuprofen [cytosol] => 2-hydroxy-S-ibuprofen [periplasm]

30. 2-hydroxy-S-ibuprofen diffusion extracellular to periplasm
   2-hydroxy-S-ibuprofen [extracellular space] <=> 2-hydroxy-S-ibuprofen [periplasm]

31. 2-Hydroxyphenylacetate diffusion extracellular to periplasm
   2-Hydroxyphenylacetate [extracellular space] <=> 2-Hydroxyphenylacetate [periplasm]

32. 2-Hydroxyphenylacetate transport in via proton symport reversible, periplasmatic
   2-Hydroxyphenylacetate [periplasm] + H+ [periplasm] <=> 2-Hydroxyphenylacetate [cytosol] + H+ [cytosol]

33. 2-Oxobutanoate diffusion extracellular to periplasm
   2-Oxobutanoate [extracellular space] <=> 2-Oxobutanoate [periplasm]

34. 2-Oxobutanoate transport via proton symport, reversible, periplasmatic
   2-Oxobutanoate [periplasm] + H+ [periplasm] <=> 2-Oxobutanoate [cytosol] + H+ [cytosol]

35. 2-Hydroxy Carbamazepine Glucuronide diffusion extracellular to periplasm
   2-Hydroxy Carbamazepine Glucuronide [extracellular space] <=> 2-Hydroxy Carbamazepine Glucuronide [periplasm]

36. Glucuronate transport in via proton symport 2-Hydroxy Carbamazepine Glucuronide, periplasmatic
   2-Hydroxy Carbamazepine Glucuronide [periplasm] + H+ [periplasm] => 2-Hydroxy Carbamazepine Glucuronide [cytosol] + H+ [cytosol]

37. beta-glucuronidase reaction product export 2-Hydroxycarbamazepine, periplasmatic
   2-Hydroxycarbamazepine [cytosol] => 2-Hydroxycarbamazepine [periplasm]

38. 2-Hydroxycarbamazepine diffusion extracellular to periplasm
   2-Hydroxycarbamazepine [extracellular space] <=> 2-Hydroxycarbamazepine [periplasm]

39. 2-Hydroxymetronidazole Glucuronide diffusion extracellular to periplasm
   2-Hydroxymetronidazole Glucuronide [extracellular space] <=> 2-Hydroxymetronidazole Glucuronide [periplasm]

40. Glucuronate transport in via proton symport 2-Hydroxymetronidazole Glucuronide, periplasmatic
   2-Hydroxymetronidazole Glucuronide [periplasm] + H+ [periplasm] => 2-Hydroxymetronidazole Glucuronide [cytosol] + H+ [cytosol]

41. beta-glucuronidase reaction product export 2-Hydroxymetronidazole, periplasmatic
   2-Hydroxymetronidazole [cytosol] => 2-Hydroxymetronidazole [periplasm]

42. 2-Hydroxymetronidazole diffusion extracellular to periplasm
   2-Hydroxymetronidazole [extracellular space] <=> 2-Hydroxymetronidazole [periplasm]

43. L-dopa diffusion extracellular to periplasm
   L-dopa [extracellular space] <=> L-dopa [periplasm]

44. L-Dopa/Dopamine antiport, periplasmatic
   L-dopa [periplasm] + Dopamine [cytosol] <=> L-dopa [cytosol] + Dopamine [periplasm]

45. Dopamine diffusion extracellular to periplasm
   Dopamine [extracellular space] <=> Dopamine [periplasm]

46. 3-hydroxy S-ibuprofen-glucuronide diffusion extracellular to periplasm
   3-hydroxy S-ibuprofen-glucuronide [extracellular space] <=> 3-hydroxy S-ibuprofen-glucuronide [periplasm]

47. Glucuronate transport in via proton symport (in),3-hydroxy S-ibuprofen-glucuronide, periplasmatic
   3-hydroxy S-ibuprofen-glucuronide [periplasm] + H+ [periplasm] => 3-hydroxy S-ibuprofen-glucuronide [cytosol] + H+ [cytosol]

48. beta-glucuronidase reaction product export,3-hydroxy S-ibuprofen, periplasmatic
   3-hydroxy S-ibuprofen [cytosol] => 3-hydroxy S-ibuprofen [periplasm]

49. 3-hydroxy S-ibuprofen diffusion extracellular to periplasm
   3-hydroxy S-ibuprofen [extracellular space] <=> 3-hydroxy S-ibuprofen [periplasm]

50. beta-glucuronidase reaction product export 3-methoxy-acetaminophen, periplasmatic
   3-methoxy-acetaminophen [cytosol] => 3-methoxy-acetaminophen [periplasm]

51. 3-methoxy-acetaminophen diffusion extracellular to periplasm
   3-methoxy-acetaminophen [extracellular space] <=> 3-methoxy-acetaminophen [periplasm]

52. 3-Hydroxy Carbamazepine Glucuronide diffusion extracellular to periplasm
   3-Hydroxy Carbamazepine Glucuronide [extracellular space] <=> 3-Hydroxy Carbamazepine Glucuronide [periplasm]

53. Glucuronate transport in via proton symport 3-Hydroxy Carbamazepine Glucuronide, periplasmatic
   3-Hydroxy Carbamazepine Glucuronide [periplasm] + H+ [periplasm] => 3-Hydroxy Carbamazepine Glucuronide [cytosol] + H+ [cytosol]

54. beta-glucuronidase reaction product export 3-Hydroxycarbamazepine, periplasmatic
   3-Hydroxycarbamazepine [cytosol] => 3-Hydroxycarbamazepine [periplasm]

55. 3-Hydroxycarbamazepine diffusion extracellular to periplasm
   3-Hydroxycarbamazepine [extracellular space] <=> 3-Hydroxycarbamazepine [periplasm]

56. 3-Hydroxydesloratadine Glucuronide diffusion extracellular to periplasm
   3-Hydroxydesloratadine Glucuronide [extracellular space] <=> 3-Hydroxydesloratadine Glucuronide [periplasm]

57. Glucuronate transport in via proton symport 3-Hydroxydesloratadine Glucuronide, periplasmatic
   3-Hydroxydesloratadine Glucuronide [periplasm] + H+ [periplasm] => 3-Hydroxydesloratadine Glucuronide [cytosol] + H+ [cytosol]

58. beta-glucuronidase reaction product export 3-Hydroxydesloratadine, periplasmatic
   3-Hydroxydesloratadine [cytosol] => 3-Hydroxydesloratadine [periplasm]

59. 3-Hydroxydesloratadine diffusion extracellular to periplasm
   3-Hydroxydesloratadine [extracellular space] <=> 3-Hydroxydesloratadine [periplasm]

60. 3-Hydroxy N-Desethylamiodarone Glucuronide (3-Hydroxy_MDEA_Glc) (M15) diffusion extracellular to periplasm
   3-Hydroxy N-Desethylamiodarone Glucuronide (3-Hydroxy_MDEA_Glc) (M15) [extracellular space] <=> 3-Hydroxy N-Desethylamiodarone Glucuronide (3-Hydroxy_MDEA_Glc) (M15) [periplasm]

61. Glucuronate transport in via proton symport 3-Hydroxy N-Desethylamiodarone Glucuronide (3-Hydroxy_MDEA_Glc) (M15), periplasmatic
   3-Hydroxy N-Desethylamiodarone Glucuronide (3-Hydroxy_MDEA_Glc) (M15) [periplasm] + H+ [periplasm] => 3-Hydroxy N-Desethylamiodarone Glucuronide (3-Hydroxy_MDEA_Glc) (M15) [cytosol] + H+ [cytosol]

62. beta-glucuronidase reaction product export 3-Hydroxy N-Desethylamiodarone (3-Hydroxy_MDEA) (M8), periplasmatic
   3-Hydroxy N-Desethylamiodarone (3-Hydroxy_MDEA) (M8) [cytosol] => 3-Hydroxy N-Desethylamiodarone (3-Hydroxy_MDEA) (M8) [periplasm]

63. 3-Hydroxy N-Desethylamiodarone (3-Hydroxy_MDEA) (M8) diffusion extracellular to periplasm
   3-Hydroxy N-Desethylamiodarone (3-Hydroxy_MDEA) (M8) [extracellular space] <=> 3-Hydroxy N-Desethylamiodarone (3-Hydroxy_MDEA) (M8) [periplasm]

64. 3-Hydroxymorphinan O-Glucuronide diffusion extracellular to periplasm
   3-Hydroxymorphinan O-Glucuronide [extracellular space] <=> 3-Hydroxymorphinan O-Glucuronide [periplasm]

65. Glucuronate transport in via proton symport 3-Hydroxymorphinan O-Glucuronide, periplasmatic
   3-Hydroxymorphinan O-Glucuronide [periplasm] + H+ [periplasm] => 3-Hydroxymorphinan O-Glucuronide [cytosol] + H+ [cytosol]

66. beta-glucuronidase reaction product export 3-Hydroxymorphinan, periplasmatic
   3-Hydroxymorphinan [cytosol] => 3-Hydroxymorphinan [periplasm]

67. 3-Hydroxymorphinan diffusion extracellular to periplasm
   3-Hydroxymorphinan [extracellular space] <=> 3-Hydroxymorphinan [periplasm]

68. 4-Aminobutanoate diffusion extracellular to periplasm
   4-Aminobutanoate [extracellular space] <=> 4-Aminobutanoate [periplasm]

69. 4-aminobutyrate reversible transport in via proton symport, irreversible, periplasmatic
   4-Aminobutanoate [periplasm] + H+ [periplasm] => 4-Aminobutanoate [cytosol] + H+ [cytosol]

70. 4-aminobutyrate/glutamate antiport, periplasmatic
   4-Aminobutanoate [cytosol] + L-glutamate [periplasm] <=> 4-Aminobutanoate [periplasm] + L-glutamate [cytosol]

71. 4-Aminobenzoate diffusion extracellular to periplasm
   4-Aminobenzoate [extracellular space] <=> 4-Aminobenzoate [periplasm]

72. 4-aminobenzoic acid transport via proton symport, periplasmatic
   4-Aminobenzoate [periplasm] + H+ [periplasm] => 4-Aminobenzoate [cytosol] + H+ [cytosol]

73. 4-Dehydroxytempol 1-O-Glucuronide diffusion extracellular to periplasm
   4-Dehydroxytempol 1-O-Glucuronide [extracellular space] <=> 4-Dehydroxytempol 1-O-Glucuronide [periplasm]

74. Glucuronate transport in via proton symport 4-Dehydroxytempol 1-O-Glucuronide, periplasmatic
   4-Dehydroxytempol 1-O-Glucuronide [periplasm] + H+ [periplasm] => 4-Dehydroxytempol 1-O-Glucuronide [cytosol] + H+ [cytosol]

75. beta-glucuronidase reaction product export 4-Dehydroxytempol, periplasmatic
   4-Dehydroxytempol [cytosol] => 4-Dehydroxytempol [periplasm]

76. 4-Dehydroxytempol diffusion extracellular to periplasm
   4-Dehydroxytempol [extracellular space] <=> 4-Dehydroxytempol [periplasm]

77. 4-OH-midazolam-glucuronide diffusion extracellular to periplasm
   4-OH-midazolam-glucuronide [extracellular space] <=> 4-OH-midazolam-glucuronide [periplasm]

78. Glucuronate transport in via proton symport 4-OH-midazolam-glucuronide, periplasmatic
   4-OH-midazolam-glucuronide [periplasm] + H+ [periplasm] => 4-OH-midazolam-glucuronide [cytosol] + H+ [cytosol]

79. beta-glucuronidase reaction product export 4-OH-midazolam, periplasmatic
   4-OH-midazolam [cytosol] => 4-OH-midazolam [periplasm]

80. 4-OH-midazolam diffusion extracellular to periplasm
   4-OH-midazolam [extracellular space] <=> 4-OH-midazolam [periplasm]

81. 4-Hydroxydiclofenac Glucuronide diffusion extracellular to periplasm
   4-Hydroxydiclofenac Glucuronide [extracellular space] <=> 4-Hydroxydiclofenac Glucuronide [periplasm]

82. Glucuronate transport in via proton symport 4-Hydroxydiclofenac Glucuronide, periplasmatic
   4-Hydroxydiclofenac Glucuronide [periplasm] + H+ [periplasm] => 4-Hydroxydiclofenac Glucuronide [cytosol] + H+ [cytosol]

83. beta-glucuronidase reaction product export 4-Hydroxydiclofenac, periplasmatic
   4-Hydroxydiclofenac [cytosol] => 4-Hydroxydiclofenac [periplasm]

84. 4-Hydroxydiclofenac diffusion extracellular to periplasm
   4-Hydroxydiclofenac [extracellular space] <=> 4-Hydroxydiclofenac [periplasm]

85. 4-Hydroxybenzyl Ketoprofen Glucuronide diffusion extracellular to periplasm
   4-Hydroxybenzyl Ketoprofen Glucuronide [extracellular space] <=> 4-Hydroxybenzyl Ketoprofen Glucuronide [periplasm]

86. Glucuronate transport in via proton symport 4-Hydroxybenzyl Ketoprofen Glucuronide, periplasmatic
   4-Hydroxybenzyl Ketoprofen Glucuronide [periplasm] + H+ [periplasm] => 4-Hydroxybenzyl Ketoprofen Glucuronide [cytosol] + H+ [cytosol]

87. beta-glucuronidase reaction product export 4-Hydroxybenzyl Ketoprofen, periplasmatic
   4-Hydroxybenzyl Ketoprofen [cytosol] => 4-Hydroxybenzyl Ketoprofen [periplasm]

88. 4-Hydroxybenzyl Ketoprofen diffusion extracellular to periplasm
   4-Hydroxybenzyl Ketoprofen [extracellular space] <=> 4-Hydroxybenzyl Ketoprofen [periplasm]

89. 4-Hydroxy Levamisole Glucuronide diffusion extracellular to periplasm
   4-Hydroxy Levamisole Glucuronide [extracellular space] <=> 4-Hydroxy Levamisole Glucuronide [periplasm]

90. Glucuronate transport in via proton symport 4-Hydroxy Levamisole Glucuronide, periplasmatic
   4-Hydroxy Levamisole Glucuronide [periplasm] + H+ [periplasm] => 4-Hydroxy Levamisole Glucuronide [cytosol] + H+ [cytosol]

91. beta-glucuronidase reaction product export 4-Hydroxy Levamisole (M1), periplasmatic
   4-Hydroxy Levamisole (M1) [cytosol] => 4-Hydroxy Levamisole (M1) [periplasm]

92. 4-Hydroxy Levamisole (M1) diffusion extracellular to periplasm
   4-Hydroxy Levamisole (M1) [extracellular space] <=> 4-Hydroxy Levamisole (M1) [periplasm]

93. 4-Hydroxymethamphetamine Glucuronide diffusion extracellular to periplasm
   4-Hydroxymethamphetamine Glucuronide [extracellular space] <=> 4-Hydroxymethamphetamine Glucuronide [periplasm]

94. Glucuronate transport in via proton symport 4-Hydroxymethamphetamine Glucuronide, periplasmatic
   4-Hydroxymethamphetamine Glucuronide [periplasm] + H+ [periplasm] => 4-Hydroxymethamphetamine Glucuronide [cytosol] + H+ [cytosol]

95. beta-glucuronidase reaction product export 4-Hydroxymethamphetamine, periplasmatic
   4-Hydroxymethamphetamine [cytosol] => 4-Hydroxymethamphetamine [periplasm]

96. 4-Hydroxymethamphetamine diffusion extracellular to periplasm
   4-Hydroxymethamphetamine [extracellular space] <=> 4-Hydroxymethamphetamine [periplasm]

97. 4-Hydroxypropranolol Glucuronide diffusion extracellular to periplasm
   4-Hydroxypropranolol Glucuronide [extracellular space] <=> 4-Hydroxypropranolol Glucuronide [periplasm]

98. Glucuronate transport in via proton symport 4-Hydroxypropranolol Glucuronide, periplasmatic
   4-Hydroxypropranolol Glucuronide [periplasm] + H+ [periplasm] => 4-Hydroxypropranolol Glucuronide [cytosol] + H+ [cytosol]

99. beta-glucuronidase reaction product export 4-Hydroxypropanolol, periplasmatic
   4-Hydroxypropanolol [cytosol] => 4-Hydroxypropanolol [periplasm]

100. 4-Hydroxypropanolol diffusion extracellular to periplasm
   4-Hydroxypropanolol [extracellular space] <=> 4-Hydroxypropanolol [periplasm]

101. 4-Hydroxy Triazolam Glucuronide diffusion extracellular to periplasm
   4-Hydroxy Triazolam Glucuronide [extracellular space] <=> 4-Hydroxy Triazolam Glucuronide [periplasm]

102. Glucuronate transport in via proton symport 4-Hydroxy Triazolam Glucuronide, periplasmatic
   4-Hydroxy Triazolam Glucuronide [periplasm] + H+ [periplasm] => 4-Hydroxy Triazolam Glucuronide [cytosol] + H+ [cytosol]

103. beta-glucuronidase reaction product export 4-Hydroxytriazolam, periplasmatic
   4-Hydroxytriazolam [cytosol] => 4-Hydroxytriazolam [periplasm]

104. 4-Hydroxytriazolam diffusion extracellular to periplasm
   4-Hydroxytriazolam [extracellular space] <=> 4-Hydroxytriazolam [periplasm]

105. 4-Hydroxyvoriconazole Glucuronide diffusion extracellular to periplasm
   4-Hydroxyvoriconazole Glucuronide [extracellular space] <=> 4-Hydroxyvoriconazole Glucuronide [periplasm]

106. Glucuronate transport in via proton symport 4-Hydroxyvoriconazole Glucuronide, periplasmatic
   4-Hydroxyvoriconazole Glucuronide [periplasm] + H+ [periplasm] => 4-Hydroxyvoriconazole Glucuronide [cytosol] + H+ [cytosol]

107. beta-glucuronidase reaction product export 4-Hydroxyvoriconazole, periplasmatic
   4-Hydroxyvoriconazole [cytosol] => 4-Hydroxyvoriconazole [periplasm]

108. 4-Hydroxyvoriconazole diffusion extracellular to periplasm
   4-Hydroxyvoriconazole [extracellular space] <=> 4-Hydroxyvoriconazole [periplasm]

109. 5-aminosalicylic acid (Mesalamine) diffusion extracellular to periplasm
   5-Aminosalicylic Acid (Mesalamine) [extracellular space] <=> 5-Aminosalicylic Acid (Mesalamine) [periplasm]

110. 5-aminosalicylic acid permease, periplasmatic
   5-Aminosalicylic Acid (Mesalamine) [periplasm] <=> 5-Aminosalicylic Acid (Mesalamine) [cytosol]

111. 5-Fluorouracil diffusion extracellular to periplasm
   5-Fluorouracil [extracellular space] <=> 5-Fluorouracil [periplasm]

112. 5-Fluorouracil transport via Faciliated Diffusion, periplasmatic
   5-Fluorouracil [periplasm] <=> 5-Fluorouracil [cytosol]

113. 5-Methyltetrahydrofolate diffusion extracellular to periplasm
   5-Methyltetrahydrofolate [extracellular space] <=> 5-Methyltetrahydrofolate [periplasm]

114. 5-hydroxy-fluvastatin-glucuronide diffusion extracellular to periplasm
   5-hydroxy-fluvastatin-glucuronide [extracellular space] <=> 5-hydroxy-fluvastatin-glucuronide [periplasm]

115. Glucuronate transport in via proton symport 5-hydroxy-fluvastatin-glucuronide, periplasmatic
   5-hydroxy-fluvastatin-glucuronide [periplasm] + H+ [periplasm] => 5-hydroxy-fluvastatin-glucuronide [cytosol] + H+ [cytosol]

116. beta-glucuronidase reaction product export 5-hydroxy-fluvastatin, periplasmatic
   5-hydroxy-fluvastatin [cytosol] => 5-hydroxy-fluvastatin [periplasm]

117. 5-hydroxy-fluvastatin diffusion extracellular to periplasm
   5-hydroxy-fluvastatin [extracellular space] <=> 5-hydroxy-fluvastatin [periplasm]

118. 5-Hydroxy-Sulfapyridine-O-Glucuronide diffusion extracellular to periplasm
   5-Hydroxy-Sulfapyridine-O-Glucuronide [extracellular space] <=> 5-Hydroxy-Sulfapyridine-O-Glucuronide [periplasm]

119. Glucuronate transport in via proton symport 5-Hydroxy-Sulfapyridine-O-Glucuronide, periplasmatic
   5-Hydroxy-Sulfapyridine-O-Glucuronide [periplasm] + H+ [periplasm] => 5-Hydroxy-Sulfapyridine-O-Glucuronide [cytosol] + H+ [cytosol]

120. beta-glucuronidase reaction product export 5-Hydroxy-Sulfapyridine, periplasmatic
   5-Hydroxy-Sulfapyridine [cytosol] => 5-Hydroxy-Sulfapyridine [periplasm]

121. 5-Hydroxy-Sulfapyridine diffusion extracellular to periplasm
   5-Hydroxy-Sulfapyridine [extracellular space] <=> 5-Hydroxy-Sulfapyridine [periplasm]

122. 6-beta-OH-gliclazide-glucuronide diffusion extracellular to periplasm
   6-beta-OH-gliclazide-glucuronide [extracellular space] <=> 6-beta-OH-gliclazide-glucuronide [periplasm]

123. Glucuronate transport in via proton symport 6-beta-OH-gliclazide-glucuronide, periplasmatic
   6-beta-OH-gliclazide-glucuronide [periplasm] + H+ [periplasm] => 6-beta-OH-gliclazide-glucuronide [cytosol] + H+ [cytosol]

124. beta-glucuronidase reaction product export 6-beta-OH-gliclazide, periplasmatic
   6-beta-OH-gliclazide [cytosol] => 6-beta-OH-gliclazide [periplasm]

125. 6-beta-OH-gliclazide diffusion extracellular to periplasm
   6-beta-OH-gliclazide [extracellular space] <=> 6-beta-OH-gliclazide [periplasm]

126. 6-hydroxy-fluvastatin-glucuronide diffusion extracellular to periplasm
   6-hydroxy-fluvastatin-glucuronide [extracellular space] <=> 6-hydroxy-fluvastatin-glucuronide [periplasm]

127. Glucuronate transport in via proton symport 6-hydroxy-fluvastatin-glucuronide, periplasmatic
   6-hydroxy-fluvastatin-glucuronide [periplasm] + H+ [periplasm] => 6-hydroxy-fluvastatin-glucuronide [cytosol] + H+ [cytosol]

128. beta-glucuronidase reaction product export 6-hydroxy-fluvastatin, periplasmatic
   6-hydroxy-fluvastatin [cytosol] => 6-hydroxy-fluvastatin [periplasm]

129. 6-hydroxy-fluvastatin diffusion extracellular to periplasm
   6-hydroxy-fluvastatin [extracellular space] <=> 6-hydroxy-fluvastatin [periplasm]

130. 7-Aminoclonazepam diffusion extracellular to periplasm
   7-Aminoclonazepam [extracellular space] <=> 7-Aminoclonazepam [periplasm]

131. 7-beta-OH-gliclazide-glucuronide diffusion extracellular to periplasm
   7-beta-OH-gliclazide-glucuronide [extracellular space] <=> 7-beta-OH-gliclazide-glucuronide [periplasm]

132. Glucuronate transport in via proton symport (in),7-beta-OH-gliclazide-glucuronide, periplasmatic
   7-beta-OH-gliclazide-glucuronide [periplasm] + H+ [periplasm] => 7-beta-OH-gliclazide-glucuronide [cytosol] + H+ [cytosol]

133. beta-glucuronidase reaction product export,7-beta-OH-gliclazide, periplasmatic
   7-beta-OH-gliclazide [cytosol] => 7-beta-OH-gliclazide [periplasm]

134. 7-beta-OH-gliclazide diffusion extracellular to periplasm
   7-beta-OH-gliclazide [extracellular space] <=> 7-beta-OH-gliclazide [periplasm]

135. 7-Dehydrochenodeoxycholate diffusion extracellular to periplasm
   7-Dehydrochenodeoxycholate [extracellular space] <=> 7-Dehydrochenodeoxycholate [periplasm]

136. 3alpha,12alpha-Dihydroxy-7-oxo-5beta-cholanate diffusion extracellular to periplasm
   3alpha,12alpha-Dihydroxy-7-oxo-5beta-cholanate [extracellular space] <=> 3alpha,12alpha-Dihydroxy-7-oxo-5beta-cholanate [periplasm]

137. Bile acid transport, 7-Dehydrocholate, periplasmatic
   3alpha,12alpha-Dihydroxy-7-oxo-5beta-cholanate [periplasm] + H+ [periplasm] <=> 3alpha,12alpha-Dihydroxy-7-oxo-5beta-cholanate [cytosol] + H+ [cytosol]

138. 7-hydroxy-Efavirenz Glucuronide diffusion extracellular to periplasm
   7-hydroxy-Efavirenz Glucuronide [extracellular space] <=> 7-hydroxy-Efavirenz Glucuronide [periplasm]

139. Glucuronate transport in via proton symport 7-hydroxy-Efavirenz Glucuronide, periplasmatic
   7-hydroxy-Efavirenz Glucuronide [periplasm] + H+ [periplasm] => 7-hydroxy-Efavirenz Glucuronide [cytosol] + H+ [cytosol]

140. beta-glucuronidase reaction product export 7-hydroxy-Efavirenz, periplasmatic
   7-hydroxy-Efavirenz [cytosol] => 7-hydroxy-Efavirenz [periplasm]

141. 7-hydroxy-Efavirenz diffusion extracellular to periplasm
   7-hydroxy-Efavirenz [extracellular space] <=> 7-hydroxy-Efavirenz [periplasm]

142. 8,14-Dihydroxyefavirenz Glucuronide diffusion extracellular to periplasm
   8,14-Dihydroxyefavirenz Glucuronide [extracellular space] <=> 8,14-Dihydroxyefavirenz Glucuronide [periplasm]

143. Glucuronate transport in via proton symport 8 14-Dihydroxyefavirenz Glucuronide, periplasmatic
   8,14-Dihydroxyefavirenz Glucuronide [periplasm] + H+ [periplasm] => 8,14-Dihydroxyefavirenz Glucuronide [cytosol] + H+ [cytosol]

144. beta-glucuronidase reaction product export 8 14-Dihydroxyefavirenz, periplasmatic
   8,14-Dihydroxyefavirenz [cytosol] => 8,14-Dihydroxyefavirenz [periplasm]

145. 8,14-Dihydroxyefavirenz diffusion extracellular to periplasm
   8,14-Dihydroxyefavirenz [extracellular space] <=> 8,14-Dihydroxyefavirenz [periplasm]

146. 8-hydroxy-Efavirenz Glucuronide diffusion extracellular to periplasm
   8-hydroxy-Efavirenz Glucuronide [extracellular space] <=> 8-hydroxy-Efavirenz Glucuronide [periplasm]

147. Glucuronate transport in via proton symport 8-hydroxy-Efavirenz Glucuronide, periplasmatic
   8-hydroxy-Efavirenz Glucuronide [periplasm] + H+ [periplasm] => 8-hydroxy-Efavirenz Glucuronide [cytosol] + H+ [cytosol]

148. beta-glucuronidase reaction product export 8-hydroxy-Efavirenz, periplasmatic
   8-hydroxy-Efavirenz [cytosol] => 8-hydroxy-Efavirenz [periplasm]

149. 8-hydroxy-Efavirenz diffusion extracellular to periplasm
   8-hydroxy-Efavirenz [extracellular space] <=> 8-hydroxy-Efavirenz [periplasm]

150. N-Acetyl-5-Aminosalicylic Acid permease, periplasmatic
   N-Acetyl-5-Aminosalicylic Acid [cytosol] <=> N-Acetyl-5-Aminosalicylic Acid [periplasm]

151. N-Acetyl-5-Aminosalicylic Acid diffusion extracellular to periplasm
   N-Acetyl-5-Aminosalicylic Acid [extracellular space] <=> N-Acetyl-5-Aminosalicylic Acid [periplasm]

152. acetaldehyde diffusion extracellular to periplasm
   Acetaldehyde [extracellular space] <=> Acetaldehyde [periplasm]

153. Acetaldehyde Reversible Transport, periplasmatic
   Acetaldehyde [periplasm] <=> Acetaldehyde [cytosol]

154. N-acetyl-D-glucosamine diffusion extracellular to periplasm
   N-acetyl-D-glucosamine [extracellular space] <=> N-acetyl-D-glucosamine [periplasm]

155. N-Acetyl-D-glucosamine transport via PEP:Pyr PTS, periplasmatic
   N-acetyl-D-glucosamine [periplasm] + Phosphoenolpyruvate [cytosol] => N-acetyl-D-glucosamine 6-phosphate(2-) [cytosol] + Pyruvate [cytosol]

156. N-Acetylisoniazid permease, periplasmatic
   N-Acetylisoniazid [cytosol] <=> N-Acetylisoniazid [periplasm]

157. N-Acetylisoniazid diffusion extracellular to periplasm
   N-Acetylisoniazid [extracellular space] <=> N-Acetylisoniazid [periplasm]

158. Acetaminophen glucuronide diffusion extracellular to periplasm
   Acetaminophen glucuronide [extracellular space] <=> Acetaminophen glucuronide [periplasm]

159. Glucuronate transport in via proton symport Acetaminophen glucuronide, periplasmatic
   Acetaminophen glucuronide [periplasm] + H+ [periplasm] => Acetaminophen glucuronide [cytosol] + H+ [cytosol]

160. Acetaminophen Glucuronide diffusion extracellular to periplasm
   Acetaminophen Glucuronide [extracellular space] <=> Acetaminophen Glucuronide [periplasm]

161. Glucuronate transport in via proton symport Acetaminophen Glucuronide, periplasmatic
   Acetaminophen Glucuronide [periplasm] + H+ [periplasm] => Acetaminophen Glucuronide [cytosol] + H+ [cytosol]

162. beta-glucuronidase reaction product export Acetaminophen, periplasmatic
   acetaminophen/ paracetamol [cytosol] => acetaminophen/ paracetamol [periplasm]

163. acetaminophen/ paracetamol diffusion extracellular to periplasm
   acetaminophen/ paracetamol [extracellular space] <=> acetaminophen/ paracetamol [periplasm]

164. Acetyl 4-Aminobenzoylglycine Glucuronide diffusion extracellular to periplasm
   Acetyl 4-Aminobenzoylglycine Glucuronide [extracellular space] <=> Acetyl 4-Aminobenzoylglycine Glucuronide [periplasm]

165. Glucuronate transport in via proton symport Acetyl 4-Aminobenzoylglycine Glucuronide, periplasmatic
   Acetyl 4-Aminobenzoylglycine Glucuronide [periplasm] + H+ [periplasm] => Acetyl 4-Aminobenzoylglycine Glucuronide [cytosol] + H+ [cytosol]

166. beta-glucuronidase reaction product export Acetyl 4-Aminobenzoylglycine, periplasmatic
   Acetyl 4-Aminobenzoylglycine [cytosol] => Acetyl 4-Aminobenzoylglycine [periplasm]

167. Acetyl 4-Aminobenzoylglycine diffusion extracellular to periplasm
   Acetyl 4-Aminobenzoylglycine [extracellular space] <=> Acetyl 4-Aminobenzoylglycine [periplasm]

168. acetate diffusion extracellular to periplasm
   Acetate [extracellular space] <=> Acetate [periplasm]

169. acetate transporter, periplasmatic
   Acetate [periplasm] <=> Acetate [cytosol]

170. Adenosine diffusion extracellular to periplasm
   Adenosine [extracellular space] <=> Adenosine [periplasm]

171. Adenosine Transport Cnt3, periplasmatic
   Adenosine [periplasm] + H+ [periplasm] <=> Adenosine [cytosol] + H+ [cytosol]

172. Adenosylcobalamin diffusion extracellular to periplasm
   Adenosylcobalamin [extracellular space] <=> Adenosylcobalamin [periplasm]

173. Adenosylcobalamin transport via ABC system, periplasmatic
   Adenosylcobalamin [periplasm] + ATP [cytosol] + H2O [cytosol] => Adenosylcobalamin [cytosol] + ADP [cytosol] + H+ [cytosol] + phosphate [cytosol]

174. Release of B12 by SIMPle Diffusion, periplasmatic
   Adenosylcobalamin [cytosol] => Adenosylcobalamin [periplasm]

175. 2-Oxoglutarate diffusion extracellular to periplasm
   2-Oxoglutarate [extracellular space] <=> 2-Oxoglutarate [periplasm]

176. 2-oxoglutarate reversible transport via symport, periplasmatic
   2-Oxoglutarate [periplasm] + H+ [periplasm] <=> 2-Oxoglutarate [cytosol] + H+ [cytosol]

177. L-alanyl-L-aspartate diffusion extracellular to periplasm
   L-alanyl-L-aspartate [extracellular space] <=> L-alanyl-L-aspartate [periplasm]

178. L-alanyl-L-aspartate transport via ABC system, periplasmatic
   L-alanyl-L-aspartate [periplasm] + ATP [cytosol] + H2O [cytosol] => ADP [cytosol] + L-alanyl-L-aspartate [cytosol] + H+ [cytosol] + phosphate [cytosol]

179. L-alanyl-L-glutamine diffusion extracellular to periplasm
   L-alanyl-L-glutamine [extracellular space] <=> L-alanyl-L-glutamine [periplasm]

180. L-alanyl-L-glutamine transport via ABC system, periplasmatic
   L-alanyl-L-glutamine [periplasm] + ATP [cytosol] + H2O [cytosol] => ADP [cytosol] + L-alanyl-L-glutamine [cytosol] + H+ [cytosol] + phosphate [cytosol]

181. L-alanyl-L-glutamate diffusion extracellular to periplasm
   L-alanyl-L-glutamate [extracellular space] <=> L-alanyl-L-glutamate [periplasm]

182. L-alanyl-L-glutamate transport via ABC system, periplasmatic
   L-alanyl-L-glutamate [periplasm] + ATP [cytosol] + H2O [cytosol] => ADP [cytosol] + L-alanyl-L-glutamate [cytosol] + H+ [cytosol] + phosphate [cytosol]

183. L-alanylglycine diffusion extracellular to periplasm
   L-alanylglycine [extracellular space] <=> L-alanylglycine [periplasm]

184. L-alanylglycine transport via ABC system, periplasmatic
   L-alanylglycine [periplasm] + ATP [cytosol] + H2O [cytosol] => ADP [cytosol] + L-alanylglycine [cytosol] + H+ [cytosol] + phosphate [cytosol]

185. L-alanyl-L-histidine diffusion extracellular to periplasm
   L-alanyl-L-histidine [extracellular space] <=> L-alanyl-L-histidine [periplasm]

186. L-alanyl-L-histidine transport via ABC system, periplasmatic
   L-alanyl-L-histidine [periplasm] + ATP [cytosol] + H2O [cytosol] => ADP [cytosol] + L-alanyl-L-histidine [cytosol] + H+ [cytosol] + phosphate [cytosol]

187. L-alanyl-L-leucine diffusion extracellular to periplasm
   L-alanyl-L-leucine [extracellular space] <=> L-alanyl-L-leucine [periplasm]

188. L-alanyl-L-leucine transport via ABC system, periplasmatic
   L-alanyl-L-leucine [periplasm] + ATP [cytosol] + H2O [cytosol] => ADP [cytosol] + L-alanyl-L-leucine [cytosol] + H+ [cytosol] + phosphate [cytosol]

189. L-alanyl-L-threonine diffusion extracellular to periplasm
   L-alanyl-L-threonine [extracellular space] <=> L-alanyl-L-threonine [periplasm]

190. L-alanyl-L-threonine transport via ABC system, periplasmatic
   L-alanyl-L-threonine [periplasm] + ATP [cytosol] + H2O [cytosol] => ADP [cytosol] + L-alanyl-L-threonine [cytosol] + H+ [cytosol] + phosphate [cytosol]

191. D-alanine diffusion extracellular to periplasm
   D-alanine [extracellular space] <=> D-alanine [periplasm]

192. D-Alanine Transport via Proton Symport, periplasmatic
   D-alanine [periplasm] + H+ [periplasm] <=> D-alanine [cytosol] + H+ [cytosol]

193. L-alanine diffusion extracellular to periplasm
   L-alanine [extracellular space] <=> L-alanine [periplasm]

194. Transport of Alanine via Pat4, periplasmatic
   L-alanine [periplasm] <=> L-alanine [cytosol]

195. L-alanine transport in via proton symport, periplasmatic
   L-alanine [periplasm] + H+ [periplasm] => L-alanine [cytosol] + H+ [cytosol]

196. Allantoin diffusion extracellular to periplasm
   Allantoin [extracellular space] <=> Allantoin [periplasm]

197. Allatoin transport in via proton symport, periplasmatic
   Allantoin [periplasm] + H+ [periplasm] <=> Allantoin [cytosol] + H+ [cytosol]

198. 4-Hydroxyalprazolam Glucuronide diffusion extracellular to periplasm
   4-Hydroxyalprazolam Glucuronide [extracellular space] <=> 4-Hydroxyalprazolam Glucuronide [periplasm]

199. Glucuronate transport in via proton symport 4-Hydroxyalprazolam Glucuronide, periplasmatic
   4-Hydroxyalprazolam Glucuronide [periplasm] + H+ [periplasm] => 4-Hydroxyalprazolam Glucuronide [cytosol] + H+ [cytosol]

200. beta-glucuronidase reaction product export 4-Hydroxyalprazolam, periplasmatic
   4-Hydroxyalprazolam [cytosol] => 4-Hydroxyalprazolam [periplasm]

201. 4-Hydroxyalprazolam diffusion extracellular to periplasm
   4-Hydroxyalprazolam [extracellular space] <=> 4-Hydroxyalprazolam [periplasm]

202. Alpha-Hydroxyalprazolam Glucuronide diffusion extracellular to periplasm
   Alpha-Hydroxyalprazolam Glucuronide [extracellular space] <=> Alpha-Hydroxyalprazolam Glucuronide [periplasm]

203. Glucuronate transport in via proton symport Alpha-Hydroxyalprazolam Glucuronide, periplasmatic
   Alpha-Hydroxyalprazolam Glucuronide [periplasm] + H+ [periplasm] => Alpha-Hydroxyalprazolam Glucuronide [cytosol] + H+ [cytosol]

204. beta-glucuronidase reaction product export Alpha-Hydroxyalprazolam, periplasmatic
   Alpha-Hydroxyalprazolam [cytosol] => Alpha-Hydroxyalprazolam [periplasm]

205. Alpha-Hydroxyalprazolam diffusion extracellular to periplasm
   Alpha-Hydroxyalprazolam [extracellular space] <=> Alpha-Hydroxyalprazolam [periplasm]

206. Desmethylalfentanil Glucuronide (AM14 Glucuronide) diffusion extracellular to periplasm
   Desmethylalfentanil Glucuronide (AM14 Glucuronide) [extracellular space] <=> Desmethylalfentanil Glucuronide (AM14 Glucuronide) [periplasm]

207. Glucuronate transport in via proton symport Desmethylalfentanil Glucuronide (AM14 Glucuronide), periplasmatic
   Desmethylalfentanil Glucuronide (AM14 Glucuronide) [periplasm] + H+ [periplasm] => Desmethylalfentanil Glucuronide (AM14 Glucuronide) [cytosol] + H+ [cytosol]

208. beta-glucuronidase reaction product export Desmethylalfentanil (AM14), periplasmatic
   Desmethylalfentanil (AM14) [cytosol] => Desmethylalfentanil (AM14) [periplasm]

209. Desmethylalfentanil (AM14) diffusion extracellular to periplasm
   Desmethylalfentanil (AM14) [extracellular space] <=> Desmethylalfentanil (AM14) [periplasm]

210. beta-glucuronidase reaction product export AM1c (cyclosporine), periplasmatic
   AM1c (cyclosporine) [cytosol] => AM1c (cyclosporine) [periplasm]

211. AM1c (cyclosporine) diffusion extracellular to periplasm
   AM1c (cyclosporine) [extracellular space] <=> AM1c (cyclosporine) [periplasm]

212. AM1c-glucuronide (cyclosporine) diffusion extracellular to periplasm
   AM1c-glucuronide (cyclosporine) [extracellular space] <=> AM1c-glucuronide (cyclosporine) [periplasm]

213. Glucuronate transport in via proton symport AM1c-glucuronide (cyclosporine), periplasmatic
   AM1c-glucuronide (cyclosporine) [periplasm] + H+ [periplasm] => AM1c-glucuronide (cyclosporine) [cytosol] + H+ [cytosol]

Subsystem: Transport, periplasmatic